Generated by homology with MetaCyc database (JunGeng/Microbiota-D3): Calvin-Benson-Bassham cycle
Organism: Enterococcus faecalis V583
5 reactions and 5 genes.

- beta-D-fructose 1,6-bisphosphate ⇌ glycerone phosphate + D-glyceraldehyde 3-phosphate in the system. fructose-bisphosphate aldolase;fructose-1,6-bisphosphate aldolase;D-fructose-1,6-bisphosphate D-glyceraldehyde-3-phosphate-lyase (glycerone-phosphate-forming);fructose bisphosphate aldolase;D-fructose 1,6-bisphosphate aldolase (EC 4.1.2.13), encoded by NP_814897.1.
- D-glyceraldehyde 3-phosphate ⇌ glycerone phosphate in the system. triose phosphate isomerase;D-glyceraldehyde-3-phosphate aldose-ketose-isomerase;triosephosphate isomerase;triose-phosphate isomerase (EC 5.3.1.1), encoded by NP_815638.1.
- ribose-5-phosphate ⇌ D-ribulose 5-phosphate in the system. ribose-5-phosphate isomerase;ribose-5-phosphate isomerase A;ribose 5-phosphate isomerase (EC 5.3.1.6), encoded by NP_813996.1.
- D-ribulose 5-phosphate ⇌ D-xylulose 5-phosphate in the system. ribulose-phosphate 3-epimerase;ribulose phosphate 3-epimerase;pentose-5-phosphate 3-epimerase (EC 5.1.3.1), encoded by NP_816728.1.
- ATP + 3-phospho-D-glycerate ⇌ ADP + 3-phospho-D-glyceroyl-phosphate in the system. phosphoglycerate kinase;3-phosphoglycerate kinase (EC 2.7.2.3), encoded by NP_815639.1.